Enterococcus faecalis ATCC 29212 (maitevs/proyecto_redes): Peptidoglycan Metabolism
Organism: Enterococcus faecalis ATCC 29212
4 reactions and 5 genes.
The model file names no subsystems; reactions are grouped by the subsystem or pathway that their identifiers have in BiGG, VMH, KEGG or MetaCyc, so a group may be only a fragment of its pathway.

1. Glutamine synthetase (uaaAgld) (GLNSP1), EC 6.3.1.2
   ATP-energy + Ammonium + Undecaprenyl-diphospho-N-acetylmuramoyl-(N-acetylglucosamine)-L-alanyl-D-glutamyl-L-lysyl-D-alanyl-D-alanine → ADP + H+ + phosphate + Undecaprenyl-diphospho-N-acetylmuramoyl-(N-acetylglucosamine)-L-alanyl-D-glutaminyl-L-lysyl-D-alanyl-D-alanine  (cytosol)
   Genes: BQ6123_RS04690

2. Phospho-N-acetylmuramoyl-pentapeptide-transferase (gamma-glutamate) (PAPPT2), EC 2.7.8.13
   Undecaprenyl phosphate + UDP-N-acetylmuramoyl-L-alanyl-gamma-D-glutamyl-L-lysyl-D-alanyl-D-alanine → Undecaprenyl-diphospho-N-acetylmuramoyl-L-alanyl-gamma-D-glutamyl-L-lysyl-D-alanyl-D-alanine + UMP  (cytosol)
   Genes: WP_002355894.1 or BQ6123_RS05095

3. UDP-N-acetylglucosamine-N-acetylmuramyl-(pentapeptide)pyrophosphoryl-undecaprenol N-acetylglucosamine transferase (UAGPT2), EC 2.4.1.227
   UDP-N-acetyl-alpha-D-glucosamine(2-) + Undecaprenyl-diphospho-N-acetylmuramoyl-L-alanyl-gamma-D-glutamyl-L-lysyl-D-alanyl-D-alanine → H+ + Undecaprenyl-diphospho-N-acetylmuramoyl-(N-acetylglucosamine)-L-alanyl-gamma-D-glutamyl-L-lysyl-D-alanyl-D-alanine + UDP  (cytosol)
   Genes: WP_002355896.1 or BQ6123_RS05085

4. Glutamine synthetase (uaaGgla) (GLNSP2), EC 6.3.1.2, 6.3.5.-
   ATP-energy + Ammonium + Undecaprenyl-diphospho-N-acetylmuramoyl-(N-acetylglucosamine)-L-alanyl-gamma-D-glutamyl-L-lysyl-D-alanyl-D-alanine → ADP + H+ + phosphate + Undecaprenyl-diphospho-N-acetylmuramoyl-(N-acetylglucosamine)-L-alanyl-D-isoglutaminyl-L-lysyl-D-alanyl-D-alanine  (cytosol)
   Genes: BQ6123_RS04690

Genes: BQ6123_RS04690, WP_002355894.1, BQ6123_RS05095, WP_002355896.1, BQ6123_RS05085